Methane metabolism - Bacillus sp. DU-106
KEGG pathway bacd00680
Organism: Bacillus sp. DU-106 (Prokaryotes > Bacteria > Bacilli > Bacillus)
The steps and any description are KEGG's general ones. This genome's genes are matched to them by orthology.
Only part of this genome's gene assignments is listed here.
Class: Metabolism > Energy metabolism

Methane is metabolized principally by methanotrophs and methanogens in the global carbon cycle. Methanotrophs consume methane as the only source of carbon, while methanogens produce methane as a metabolic byproduct. Methylotrophs, which are microorganisms that can obtain energy for growth by oxidizing one-carbon compounds, such as methanol and methane, are situated between methanotrophs and methanogens. Methanogens can obtain energy for growth by converting a limited number of substrates to methane under anaerobic conditions. Three types of methanogenic pathways are known: CO2 to methane, methanol to methane, and acetate to methane. Methanogens use 2-mercaptoethanesulfonate (CoM; coenzyme M) as the terminal methyl carrier in methanogenesis and have four enzymes for CoM biosynthesis. Coenzyme B-Coenzyme M heterodisulfide reductase (Hdr), requiring for the final reaction steps of methanogenic pathway, is divided into two types: cytoplasmic HdrABC in most methanogens and membrane-bound HdrED in Methanosarcina species. In methanotrophs and methyltrophs methane is oxidized to form formaldehyde, which is at the diverging point for further oxidation to CO2 for energy source and assimilation for biosynthesis. There are three pathways that convert formaldehyde to C2 or C3 compounds: serine pathway, ribulose monophosphate pathway, and xylulose monophosphate pathway. The first two pathways are found in prokaryotes and the third is found in yeast. As a special case of methylotrophs, various amines can be used as carbon sources in trimethylamine metabolism.

Reactions:
* Acetate <=> Acetyl phosphate. ATP + Acetate <=> ADP + Acetyl phosphate (R00315, EC 2.7.2.1). Catalysed by acetate kinase: C3Y97_24075.
* Acetyl phosphate <=> Acetyl-CoA. Acetyl-CoA + Orthophosphate <=> CoA + Acetyl phosphate (R00230, EC 2.3.1.8). Catalysed by phosphate acetyltransferase: pta (C3Y97_27870).
* D-Fructose 1,6-bisphosphate => D-Fructose 6-phosphate. D-Fructose 1,6-bisphosphate + H2O <=> D-Fructose 6-phosphate + Orthophosphate (R00762, EC 3.1.3.11). Catalysed by fructose-1,6-bisphosphatase II: glpX (C3Y97_25825), glpX (C3Y97_27605).
* D-Fructose 6-phosphate => D-Fructose 1,6-bisphosphate. ATP + D-Fructose 6-phosphate <=> ADP + D-Fructose 1,6-bisphosphate (R00756, EC 2.7.1.11). Catalysed by 6-phosphofructokinase 1: pfkA (C3Y97_23870).
